Thermotoga maritima MSB8_GCF_000008545.1.seed (wupeng1998/PEAR): Pentose and glucuronate interconversions
Organism: Thermotoga maritima MSB8
13 reactions and 9 genes.
The model file names no subsystems; reactions are grouped by the subsystem or pathway that their identifiers have in BiGG, VMH, KEGG or MetaCyc, so a group may be only a fragment of its pathway.

- L-ribulose-5-phosphate <-> D-Xylulose5-phosphate in the cytosol. L-ribulose-5-phosphate 4-epimerase (EC 5.1.3.4), encoded by WP_004082992.1.
- L-Arabinose <-> L-Ribulose in the cytosol. L-Arabinose aldose-ketose-isomerase (EC 5.3.1.4), encoded by WP_004082981.1.
- Xylose <-> D-Lyxulose in the cytosol. D-xylose aldose-ketose-isomerase (EC 5.3.1.5), encoded by WP_004082185.1.
- ATP + D-Lyxulose -> ADP + H+ + D-Xylulose5-phosphate in the cytosol. ATP:D-xylulose 5-phosphotransferase (EC 2.7.1.17), encoded by WP_004082695.1.
- D-Galacturonate <-> D-Tagaturonate in the cytosol. D-Galacturonate aldose-ketose-isomerase (EC 5.3.1.12), encoded by WP_004082556.1.
- galacturonate <-> D-Tagaturonate in the cytosol. D-Galacturonate aldose-ketose-isomerase (EC 5.3.1.12), encoded by WP_004082556.1.
- ATP + L-Lyxulose -> ADP + H+ + L-Xylulose 1-phosphate in the cytosol. ATP:L-xylulose 1-phosphotransferase (EC 2.7.1.5), encoded by WP_010865260.1.
- NAD + D-Mannonate <-> NADH + H+ + D-Fructuronate in the cytosol. D-Mannonate:NAD+ 5-oxidoreductase (EC 1.1.1.57), encoded by WP_004082564.1.
- Glucuronate <-> D-Fructuronate in the cytosol. D-glucuronate aldose-ketose-isomerase (EC 5.3.1.12), encoded by WP_004082556.1.
- D-Mannonate -> H2O + 2-keto-3-deoxygluconate in the cytosol. D-mannonate hydro-lyase (EC 4.2.1.8), encoded by WP_004082566.1.
- L-Lyxulose <-> L-Lyxose in the cytosol. L-lyxose aldose-ketose-isomerase (EC 5.3.1.-), encoded by WP_004080416.1.
- Pyruvate + Glycolaldehyde -> 2-Dehydro-3-deoxy-D-xylonate in the cytosol. 2-dehydro-3-deoxy-D-pentonate glycolaldehyde-lyase (pyruvate-forming) (EC 4.1.2.28), no gene assigned.
- 2-Dehydro-3-deoxy-D-xylonate -> 2,5-Dioxopentanoate + H2O in the cytosol. 2-dehydro-3-deoxy-D-arabinonate hydro-lyase (2,5-dioxopentanoate-forming) (EC 4.2.1.141), no gene assigned.

Genes: WP_004082695.1, WP_004082992.1, WP_004082981.1, WP_004082185.1, WP_004082556.1, WP_010865260.1, WP_004082564.1, WP_004082566.1, WP_004080416.1